2702.154 (emmamglass/bacterialvaginosis_interactions): Glyoxylate and dicarboxylate metabolism
Organism: Gardnerella vaginalis
3 reactions and 4 genes.
The model file names no subsystems; reactions are grouped by the subsystem or pathway that their identifiers have in BiGG, VMH, KEGG or MetaCyc, so a group may be only a fragment of its pathway.
Identifiers like cgy:CGLY_10085 are KEGG genes, often of other species, which seem to stand in for this genome's matching genes.

- 2-Phosphoglycolate + H2O → Glycolate + Phosphate in the cytosol. Phosphoglycolate Phosphatase, Glyoxysomal (EC 3.1.3.18), encoded by cgy:CGLY_10085 or gvh:HMPREF9231_0751.
- 1,2-Ethanediol + NAD ⇌ NADH + H+ + Glycolaldehyde in the cytosol. 1,2-Ethanediol:Nad+ Oxidoreductase (EC 1.1.1.77), encoded by gvh:HMPREF9231_0868.
- H2O + 10-Formyltetrahydrofolate ⇌ Formate + H+ + Tetrahydrofolate in the cytosol. Formyltetrahydrofolate Hydrolase (EC 3.5.1.10), encoded by hae:halTADL_3051.